One subsystem of CHCC5614 (Chrats-Melkonian/mi_cheese), a genome-scale metabolic model of an organism or community that the file does not name: 9 reactions and 10 genes.
The model file names no subsystems; reactions are grouped by the subsystem or pathway that their identifiers have in BiGG, VMH, KEGG or MetaCyc, so a group may be only a fragment of its pathway.

- 1-(5-Phosphoribosyl)-5-[(5-phosphoribosylamino)methylideneamino]imidazole-4-carboxamide <-> 5-[(5-phospho-1-deoxyribulos-1-ylamino)methylideneamino]-1-(5-phosphoribosyl)imidazole-4-carboxamide in the cytosol. 1-(5-phosphoribosyl)-5-[(5-phosphoribosylamino)methylideneamino)imidazole-4-carboxamide isomerase (EC 5.3.1.16), encoded by CHCC5614_ID_51_27.
- L-Glutamine + 5-[(5-phospho-1-deoxyribulos-1-ylamino)methylideneamino]-1-(5-phosphoribosyl)imidazole-4-carboxamide -> 5-Amino-1-(5-Phospho-D-ribosyl)imidazole-4-carboxamide + D-erythro-1-(Imidazol-4-yl)glycerol 3-phosphate + L-Glutamate + H+ in the cytosol. Imidazole-glycerol-3-phosphate synthase (EC 4.1.3.-), encoded by CHCC5614_ID_51_26 and CHCC5614_ID_51_28.
- D-erythro-1-(Imidazol-4-yl)glycerol 3-phosphate -> H2O + 3-(Imidazol-4-yl)-2-oxopropyl phosphate in the cytosol. Imidazoleglycerol-phosphate dehydratase (EC 4.2.1.19), encoded by CHCC5614_ID_51_24.
- L-Glutamate + 3-(Imidazol-4-yl)-2-oxopropyl phosphate -> 2-Oxoglutarate + L-Histidinol phosphate in the cytosol. Histidinol-phosphate transaminase (EC 2.6.1.9), encoded by CHCC5614_ID_51_20.
- H2O + L-Histidinol phosphate -> L-Histidinol + Phosphate in the cytosol. Histidinol-phosphatase (EC 3.1.3.15), encoded by CHCC5614_ID_51_30.
- H2O + L-Histidinol + 2 NAD+ -> 3 H+ + L-Histidine + 2 NADH in the cytosol. Histidinol dehydrogenase (EC 1.1.1.23), encoded by CHCC5614_ID_51_23.
- ATP + Alpha-D-Ribose 5-phosphate <-> AMP + H+ + 5-Phospho-alpha-D-ribose 1-diphosphate in the cytosol. Phosphoribosylpyrophosphate synthetase (EC 2.7.6.1), encoded by CHCC5614_ID_27_31.
- ATP + 5-Phospho-alpha-D-ribose 1-diphosphate -> Diphosphate + 1-(5-Phosphoribosyl)-ATP in the cytosol. ATP phosphoribosyltransferase (EC 2.4.2.17), encoded by CHCC5614_ID_51_22.
- H2O + 1-(5-Phosphoribosyl)-ATP -> H+ + Diphosphate + 1-(5-Phosphoribosyl)-AMP in the cytosol. Phosphoribosyl-ATP pyrophosphatase (EC 3.6.1.31), encoded by CHCC5614_ID_51_29.

Subsystem: Histidine metabolism